utex1 (iGEM-IISERP/Dry-Lab-2021): Pentose phosphate pathway
Organism: an organism or community that the file does not name
11 reactions and 11 genes.
The model file names no subsystems; reactions are grouped by the subsystem or pathway that their identifiers have in BiGG, VMH, KEGG or MetaCyc, so a group may be only a fragment of its pathway.

1. D-Ribose 1,5-phosphomutase (rxn00778), EC 5.4.2.7
   Ribose 1-phosphate ⇌ ribose-5-phosphate  (cytoplasm)
   Genes: M744_05710

2. ATP:D-ribose-5-phosphate pyrophosphotransferase (rxn00770), EC 2.7.6.1
   ATP + ribose-5-phosphate ⇌ AMP + PRPP  (cytoplasm)
   Genes: M744_05815

3. D-Ribose-5-phosphate ketol-isomerase (rxn00777), EC 5.3.1.6
   ribose-5-phosphate ⇌ D-Ribulose5-phosphate  (cytoplasm)
   Genes: M744_00015

4. D-Ribulose-5-phosphate 3-epimerase (rxn01116), EC 5.1.3.1
   D-Ribulose5-phosphate ⇌ D-Xylulose5-phosphate  (cytoplasm)
   Genes: M744_13820

5. Sedoheptulose-7-phosphate:D-glyceraldehyde-3-phosphate (rxn01200), EC 2.2.1.1
   Glyceraldehyde3-phosphate + Sedoheptulose7-phosphate ⇌ ribose-5-phosphate + D-Xylulose5-phosphate  (cytoplasm)
   Genes: M744_00260

6. D-Xylulose 5-phosphate D-glyceraldehyde-3-phosphate-lyase (rxn01187), EC 4.1.2.9
   Phosphate + H+ + D-Xylulose5-phosphate → H2O + Acetylphosphate + Glyceraldehyde3-phosphate  (cytoplasm)
   Genes: M744_05990

7. Sedoheptulose-7-phosphate:D-glyceraldehyde-3-phosphate (rxn01333), EC 2.2.1.2
   Glyceraldehyde3-phosphate + Sedoheptulose7-phosphate ⇌ D-fructose-6-phosphate + D-Erythrose4-phosphate  (cytoplasm)
   Genes: M744_04815

8. 2-Deoxy-D-ribose-5-phosphate acetaldehyde-lyase (rxn00784), EC 4.1.2.4
   deoxyribose-5-phosphate → Acetaldehyde + Glyceraldehyde3-phosphate  (cytoplasm)
   Genes: M744_11785

9. beta-D-Glucose-6-phosphate:NADP+ 1-oxoreductase (rxn01975), EC 1.1.1.49
   NADP + beta-D-Glucose 6-phosphate → H+ + NADPH + 6-phospho-D-glucono-1-5-lactone  (cytoplasm)
   Genes: M744_04605

10. 6-Phospho-D-glucono-1,5-lactone lactonohydrolase (rxn01476), EC 3.1.1.31
   H2O + 6-phospho-D-glucono-1-5-lactone → H+ + 6-Phospho-D-gluconate  (cytoplasm)
   Genes: M744_00310

11. 6-Phospho-D-gluconate:NADP+ 2-oxidoreductase (decarboxylating) (rxn01115), EC 1.1.1.44
   NADP + 6-Phospho-D-gluconate → CO2 + NADPH + D-Ribulose5-phosphate  (cytoplasm)
   Genes: M744_02905